One subsystem of bin_004 (David-Lee86/min-com-choc), a genome-scale metabolic model of an organism or community that the file does not name: 3 reactions and 3 genes.

reaction | equation | compartment | EC | gene rule | PMID
ATP:4-methyl-5-(2-hydroxyethyl)-thiazole 2-phosphotransferase | ATP + 5-(2-hydroxyethyl)-4-methylthiazole -> H+ + ADP + 4-methyl-5-(2-phosphooxyethyl)thiazole | cytosol | - | (bin_004_contig1_333680_333886_+) or (bin_004_contig1_333215_333583_+) | -
2-Methyl-4-amino-5-hydroxymethylpyrimidine-diphosphate:4-methyl-5- | 4-methyl-5-(2-phosphooxyethyl)thiazole + 4-amino-2-methyl-5-(diphosphooxymethyl)pyrimidine + H+ -> thiamine phosphate + diphosphate | cytosol | - | bin_004_contig1_332571_333218_+ | -
ATP:thiamin-phosphate phosphotransferase | thiamine phosphate + ATP -> thiamine diphosphate + ADP | cytosol | - | - | -

Genes: bin_004_contig1_332571_333218_+, bin_004_contig1_333680_333886_+, bin_004_contig1_333215_333583_+

Subsystem: thiamine salvage II